SRR9220474.asm1 (Gibbons-Lab/2021_microbiome_course_data): Lysine biosynthesis
Organism: an organism or community that the file does not name
3 reactions and 3 genes.
The model file names no subsystems; reactions are grouped by the subsystem or pathway that their identifiers have in BiGG, VMH, KEGG or MetaCyc, so a group may be only a fragment of its pathway.

- L-Glutamate + N-Acetyl-L-2-amino-6-oxopimelate <=> 2-Oxoglutarate + N6-Acetyl-LL-2,6-diaminoheptanedioate in the cytosol. E N-acetyl-L,L-diaminopimelate aminotransferase (EC 2.6.1.-), encoded by k141_27_55.
- H2O + N6-Acetyl-LL-2,6-diaminoheptanedioate <=> LL-2,6-Diaminoheptanedioate + Acetate in the cytosol. N-acetyl-L,L-diaminopimelate deacetylase (EC 3.5.1.47), encoded by k141_25_20.
- 2,3-Dihydrodipicolinate + H+ + NADH => NAD+ + 2,3,4,5-Tetrahydrodipicolinate in the cytosol. Dihydrodipicolinate reductase (NADH) reversible (EC 1.3.1.26), encoded by k141_23_24.